A KEGG organism pathway
Organism: Clavispora lusitaniae ATCC 42720 (Eukaryotes > Fungi > Ascomycetes > Pichiomycetes)
Derived from the reference map by orthology, which does not show that the pathway is active here.

Genes
- CLUG_03491: hypothetical protein [K10884]
- CLUG_00007: hypothetical protein [K10885]
- CLUG_04873: hypothetical protein [K10887; EC 3.1.-.-]
- CLUG_01056: hypothetical protein [K10777; EC 6.5.1.1]
- CLUG_02228: hypothetical protein [K10866; EC 3.6.-.-]
- CLUG_05723: hypothetical protein [K10865]
- CLUG_05576: hypothetical protein [K04799; EC 3.1.-.-]

Name of this pathway: Non-homologous end-joining - Clavispora lusitaniae ATCC 42720
KEGG pathway clu03450
Class: Genetic Information Processing > Replication and repair
